# Flagellar assembly - Rhodopseudomonas palustris DX-1
KEGG pathway rpx02040
Organism: Rhodopseudomonas palustris DX-1 (Prokaryotes > Bacteria > Alphaproteobacteria > Rhodopseudomonas)
The steps and any description are KEGG's general ones. This genome's genes are matched to them by orthology.
Only part of this genome's gene assignments is listed here.
Class: Cellular Processes > Cell motility

## Genes
- Rpdx1_0099: protein of unknown function DUF1078 domain protein [K02388]
- Rpdx1_1417: flagellar hook-basal body protein [K02390]
- Rpdx1_1418: flagellar hook-associated protein FlgK [K02396]
- Rpdx1_1419: hypothetical protein [K02397]
- Rpdx1_1465: flagellar biosynthetic protein FlhB [K02401]
- Rpdx1_3607: protein of unknown function DUF1522 [K02406]
- Rpdx1_4183: flagellar motor switch protein FliG [K02410]
- Rpdx1_4182: flagellar assembly protein H [K02411]
- Rpdx1_3888: ATPase, FliI/YscN family [K02412; EC 7.4.2.8]
- Rpdx1_3887: flagellar export protein FliJ [K02413]
- Rpdx1_1453: flagellar motor switch protein FliM [K02416]
- Rpdx1_2257: surface presentation of antigens (SPOA) protein [K02417]
- Rpdx1_4181: flagellar motor switch protein FliN [K02417]
- Rpdx1_1464: flagellar biosynthetic protein FliR [K02421]
- Rpdx1_3501: MotA/TolQ/ExbB proton channel [K02556]
- Rpdx1_1088: OmpA/MotB domain protein [K02557]
- Rpdx1_2606: OmpA/MotB domain protein [K02557]
- Rpdx1_3500: OmpA/MotB domain protein [K02557]
- Rpdx1_4161: RNA polymerase, sigma 70 subunit, RpoD subfamily [K03086]
- Rpdx1_0052: RNA polymerase, sigma 54 subunit, RpoN [K03092]
